Chlorocyclohexane and chlorobenzene degradation in Lactococcus lactis subsp. cremoris (strain NZ9000)
Subsystem of Path2Models BMID000000142073, a genome-scale metabolic model of Lactococcus lactis subsp. cremoris (strain NZ9000). It holds 1 reaction and 1 gene.
The model assigns no subsystems; reactions are grouped by the KEGG pathway of their KEGG reaction, so a group may be only a fragment of its pathway. Arrows are two-way because the pipeline did not curate directions.

- H(+) + glycolate + Cl(-) <-> chloroacetate + H2O in the intracellular. Chloroacetic acid halidohydrolase (EC 3.8.1.10, 3.8.1.2, 3.8.1.3, 3.8.1.9), encoded by LLNZ_01315.